Pathway: Vancomycin resistance - Klebsiella pneumoniae blaNDM-1
KEGG pathway kpb01502
Organism: Klebsiella pneumoniae blaNDM-1 (Prokaryotes > Bacteria > Enterobacteria > Klebsiella)
The steps and any description are KEGG's general ones. This genome's genes are matched to them by orthology.
Class: Human Diseases > Drug resistance: antimicrobial

[Genes]
  ddl (FH42_21300): D-alanine--D-alanine ligase [K01921; EC 6.3.2.4]
  FH42_22535: D-alanine--D-alanine ligase [K01921; EC 6.3.2.4]
  alr (FH42_18530): alanine racemase [K01775; EC 5.1.1.1]
  FH42_07620: alanine racemase [K01775; EC 5.1.1.1]
  murF (FH42_21270): UDP-N-acetylmuramoyl-tripeptide--D-alanyl-D-alanine ligase [K01929; EC 6.3.2.10]
  mraY (FH42_21275): phospho-N-acetylmuramoyl-pentapeptide-transferase [K01000; EC 2.7.8.13]
  murG (FH42_21290): UDP-diphospho-muramoylpentapeptide beta-N-acetylglucosaminyltransferase [K02563; EC 2.4.1.227]
